beta-Alanine metabolism in Methylophaga nitratireducenticrescens
Subsystem of KBase model GCF_000260985.3, a genome-scale metabolic model of Methylophaga nitratireducenticrescens. It holds 4 reactions and 5 genes.
The model file names no subsystems; reactions are grouped by the subsystem or pathway that their identifiers have in BiGG, VMH, KEGG or MetaCyc, so a group may be only a fragment of its pathway.

reaction | equation | compartment | EC | gene rule | PMID
rxn02181_c0: 3-Hydroxypropionyl-CoA hydro-lyase | 3-Hydroxypropanoyl-CoA ⇌ H2O + Acrylyl-CoA | cytosol | 4.2.1.116, 4.2.1.17 | Q7A_RS03945 | -
rxn00346_c0: L-aspartate 1-carboxy-lyase (beta-alanine-forming) | L-Aspartate + H+ → CO2 + beta-Alanine | cytosol | 4.1.1.11, 4.1.1.15 | Q7A_RS10995 | -
rxn00653_c0: 3-aminopropanal:NAD+ oxidoreductase | NADH + 2 H+ + beta-Alanine ⇌ H2O + NAD + 3-Aminopropanal | cytosol | 1.2.1.-, 1.2.1.19, 1.2.1.3 | Q7A_RS01935 and Q7A_RS09160 | -
rxn01791_c0: (R)-Pantoate:beta-alanine ligase (AMP-forming) | ATP + beta-Alanine + Pantoate → PPi + AMP + 2 H+ + PAN | cytosol | 6.3.2.1 | Q7A_RS11000 | -

Genes: Q7A_RS03945, Q7A_RS10995, Q7A_RS01935, Q7A_RS09160, Q7A_RS11000